Tyrosine metabolism in Helicobacter pylori B8
Subsystem of AGORA2 Helicobacter pylori B8, a genome-scale metabolic model of Helicobacter pylori B8, version 2.01. It holds 5 reactions and 5 genes.
Reactions are grouped by the subsystem they have in other AGORA2 strains.

reaction | equation | compartment | EC | gene rule | PMID
34DHOXPEGOX: 3, 4-Dihydroxyphenylethyleneglycol:NAD+ Oxidoreductase | 3,4-Dihydroxymandelaldehyde + H+ + NADH <=> 3,4-Dihydroxyphenylethyleneglycol + NAD+ | cytoplasm | 1.1.1.1 | HPB8_RS01880 | -
L_AROND: Arogenate dehydrogenase (NAD+) | L-Arogenate + NAD+ <=> CO2 + NADH + L-tyrosine | cytoplasm | 1.3.1.43 | 693745.3.1498_24.peg | -
TYRTA: Tyrosine Transaminase | 2-Oxoglutarate + L-tyrosine <=> 3-(4-hydroxyphenyl)pyruvate + L-glutamate | cytoplasm | 2.6.1.1, 2.6.1.5, 2.6.1.57, 2.6.1.9 | 693745.3.846_10_21.peg | -
PPND: prephenate dehydrogenase | NAD+ + Prephenate => 3-(4-hydroxyphenyl)pyruvate + CO2 + NADH | cytoplasm | 1.3.1.12 | 693745.3.1498_24.peg | -
PPND2: PrephenateNADP+ oxidoreductase(decarboxylating) | NADP+ + Prephenate => 3-(4-hydroxyphenyl)pyruvate + CO2 + NADPH | cytoplasm | 1.3.1.13 | HPB8_RS07350 or WP_000643518.1 | -

Genes: HPB8_RS01880, 693745.3.1498_24.peg, HPB8_RS07350, WP_000643518.1, 693745.3.846_10_21.peg